Organism: Escherichia coli O6:H1 (strain CFT073 / ATCC 700928 / UPEC)
Category: Metabolite Pathway / Metabolic

## Description
Phospholipids are membrane components in E. coli. The major phospholipids of E. coli are phosphatidylethanolamine, phosphatidylglycerol, and cardiolipin. All phospholipids contain sn-glycerol-3-phosphate esterified with fatty acids at the sn-1 and sn-2 positions. The reaction starts from a glycerone phosphate (dihydroxyacetone phosphate) produced in glycolysis. The glycerone phosphate is transformed into an sn-glycerol 3-phosphate (glycerol 3 phosphate) by NADPH-driven glycerol-3-phosphate dehydrogenase. sn-Glycerol 3-phosphate is transformed to a 1-acyl-sn-glycerol 3-phosphate (lysophosphatidic acid). This can be achieved by an sn-glycerol-3-phosphate acyltransferase that interacts either with a long-chain acyl-CoA or with an acyl-[acp]. The 1-acyl-sn-glycerol 3-phosphate is transformed into a 1,2-diacyl-sn-glycerol 3-phosphate (phosphatidic acid) through a 1-acylglycerol-3-phosphate O-acyltransferase. This compound is then converted into a CPD-diacylglycerol through a CTP phosphatidate cytididyltransferase. CPD-diacylglycerol can be transformed either into an L-1-phosphatidylserine or an L-1-phosphatidylglycerol-phosphate through a phosphatidylserine synthase or a phosphatidylglycerophosphate synthase, respectively. The L-1-phosphatidylserine transforms into L-1-phosphatidylethanolamine through a phosphatidylserine decarboxylase. On the other hand, L-1-phosphatidylglycerol-phosphate gets transformed into an L-1-phosphatidyl-glycerol through a phosphatidylglycerophosphatase. These 2 products combine to produce a cardiolipin and an ethanolamine. The L-1 phosphatidyl-glycerol can also interact with cardiolipin synthase resulting in a glycerol and a cardiolipin.

## References
PMID 8041620, PMID 9278503, PMID 16738553, PMID 10074094, PMID 6251087, PMID 6997313, PMID 1557036, PMID 2995358, PMID 2002065, PMID 9205837, PMID 3042771, PMID 7610040, PMID 3003065, PMID 8195097, PMID 9097040, PMID 2846511, PMID 8940025

Pathway: Cardiolipin Biosynthesis CL(17:0/16:1(9Z)/17:0/16:1(9Z)) (SMP0671690)